One subsystem of AGORA2 Campylobacter jejuni subsp jejuni S3, a genome-scale metabolic model of Campylobacter jejuni subsp jejuni S3, version 2.01: 3 reactions and 2 genes.

1. Dimethylallyltranstransferase, EC 2.5.1.1
   Dimethylallyl diphosphate + Isopentenyl diphosphate => Geranyl diphosphate + Diphosphate  (cytosol)
   Genes: unknown genes and CJS3_RS08505

2. Geranyltranstransferase, EC 2.5.1.10
   Geranyl diphosphate + Isopentenyl diphosphate => Farnesyl diphosphate + Diphosphate  (cytosol)
   Genes: (CJS3_RS08505 and unknown genes or CJS3_RS08505

3. Farnesyltranstransferase (Trans, Trans, Cis-Geranylgeranyl Diphosphate-Generating), EC 2.5.1.-
   Farnesyl diphosphate + Isopentenyl diphosphate => Diphosphate + trans,trans,cis-Geranylgeranyl diphosphate  (cytosol)
   Genes: CJS3_RS04290

Genes: CJS3_RS08505, CJS3_RS04290

Subsystem: Cholesterol metabolism